1261636.0 (lanl/friendlyNets): Thiamine metabolism
Organism: Anaerostipes sp. 494a
9 reactions and 7 genes.
The model file names no subsystems; reactions are grouped by the subsystem or pathway that their identifiers have in BiGG, VMH, KEGG or MetaCyc, so a group may be only a fragment of its pathway.

- Toxopyrimidine + ATP => 4-Amino-5-phosphomethyl-2-methylpyrimidine + ADP + H+ in the cytosol. ATP:4-amino-5-hydroxymethyl-2-methylpyrimidine 5-phosphotransferase (EC 2.7.1.49), encoded by WP_075759576.1.
- ATP + H+ + 4-Amino-5-phosphomethyl-2-methylpyrimidine => ADP + 4-Amino-2-methyl-5-diphosphomethylpyrimidine in the cytosol. ATP:4-amino-2-methyl-5-phosphomethylpyrimidine phosphotransferase (EC 2.7.4.7), encoded by WP_075759576.1.
- 4-Methyl-5--2-phosphoethyl-thiazole + 4-Amino-2-methyl-5-diphosphomethylpyrimidine => Thiamine phosphate + PPi in the cytosol. 2-methyl-4-amino-5-hydroxymethylpyrimidine-diphosphate:4-methyl-5-(2-phosphoethyl)-thiazole 2-methyl-4-aminopyridine-5-methenyltransferase (EC 2.5.1.3), encoded by WP_075758906.1.
- 2 H+ + 4-Amino-2-methyl-5-diphosphomethylpyrimidine + 2-(2-Carboxy-4-methylthiazol-5-yl)ethyl phosphate => CO2 + PPi + Thiamine phosphate in the cytosol. thiamine-phosphate diphosphorylase (EC 2.5.1.3), encoded by WP_075758906.1.
- S-Adenosyl-L-methionine + AIR <=> CO + Formate + L-Methionine + H+ + 4-Amino-5-phosphomethyl-2-methylpyrimidine + 5'-Deoxyadenosine in the cytosol. thiC (gene name) (EC 4.1.99.17), encoded by WP_075759877.1.
- Thiamin + ATP => TPP + AMP + H+ in the cytosol. ATP:thiamine diphosphotransferase (EC 2.7.6.2), encoded by WP_230973731.1.
- Pyruvate + H+ + Glyceraldehyde3-phosphate => CO2 + 1-deoxy-D-xylulose5-phosphate in the cytosol. 1-Deoxy-D-xylulose-5-phosphate pyruvate-lyase (carboxylating) (EC 2.2.1.7), encoded by WP_075758783.1.
- 4-Methyl-5--2-hydroxyethyl-thiazole + ATP => ADP + H+ + 4-Methyl-5--2-phosphoethyl-thiazole in the cytosol. ATP:4-methyl-5-(2-hydroxyethyl)-thiazole 2-phosphotransferase (EC 2.7.1.50), encoded by WP_083638259.1.
- (2R,5Z)-4-methyl-5-[2-(phosphonatooxy)ethylidene]-2,5-dihydro-1,3-thiazole-2-carboxylate => 2-(2-Carboxy-4-methylthiazol-5-yl)ethyl phosphate in the cytosol. 2-(2-carboxy-4-methylthiazol-5-yl)ethyl phosphate isomerase (EC 5.3.99.10), encoded by WP_075760421.1.